One subsystem of BC03LN_64 (blhansen/GEM_method_review), a genome-scale metabolic model of an organism or community that the file does not name: 11 reactions and 11 genes.
The model file names no subsystems; reactions are grouped by the subsystem or pathway that their identifiers have in BiGG, VMH, KEGG or MetaCyc, so a group may be only a fragment of its pathway.

- 17beta-hydroxy-5alpha-androstan-3-one + 3'-phosphonato-5'-adenylyl sulfate(4-) → 5alpha-Dihydrotestosterone sulfate + H+ + adenosine 3',5'-bismonophosphate(4-) in the cytoplasm. 5alpha-Dihydrotestosterone sulfotransferase, encoded by HGNC:11455 or HGNC:11458.
- cholesterol + 3'-phosphonato-5'-adenylyl sulfate(4-) → cholesterol sulfate + H+ + adenosine 3',5'-bismonophosphate(4-) in the cytoplasm. steroid sulfotransferase (EC 2.8.2.2), encoded by HGNC:11455 or HGNC:11459.
- Estrone cytosol + 3'-phosphonato-5'-adenylyl sulfate(4-) → estrone 3-sulfate(1-) + H+ + adenosine 3',5'-bismonophosphate(4-) in the cytoplasm. Estrogen sulfotransferase (EC 2.8.2.4), encoded by HGNC:11377 or HGNC:11453 or HGNC:11455.
- Estrone cytosol + H+ + NADPH(4-) ⇌ 17beta-estradiol + NADP(3-) in the cytoplasm. testicular 17-beta-hydroxysteroid dehydrogenase (EC 1.1.1.51, 1.1.1.62), encoded by HGNC:3554 or HGNC:5210.
- 5alpha-androstane-3,17-dione + H+ + NADPH(4-) ⇌ androsterone + NADP(3-) in the endoplasmic reticulum. 3 alpha-hydroxysteroid dehydrogenase (type 3) (EC 1.1.1.50), encoded by HGNC:387.
- 5alpha-androstane-3,17-dione + H+ + NADH(2-) ⇌ androsterone + NAD(1-) in the endoplasmic reticulum. 3 alpha-hydroxysteroid dehydrogenase (type 3) (EC 1.1.1.50), encoded by HGNC:387.
- dehydroepiandrosterone + NAD(1-) → androst-4-ene-3,17-dione + H+ + NADH(2-) in the endoplasmic reticulum. 3 beta-hydroxysteroid dehydrogenase/delta 5-->4-isomerase type I (EC 5.3.3.1), encoded by HGNC:5218.
- androst-4-ene-3,17-dione + H+ + NADH(2-) → NAD(1-) + testosterone in the endoplasmic reticulum. 17-beta-hydroxysteroid dehydrogenase (EC 1.1.1.51), encoded by HGNC:5211.
- 3'-phosphonato-5'-adenylyl sulfate(4-) + pregnenolone → H+ + adenosine 3',5'-bismonophosphate(4-) + pregnenolone sulfate in the cytoplasm. steroid sulfotransferase (EC 2.8.2.2), encoded by HGNC:11455 or HGNC:11458 or HGNC:11459.
- dehydroepiandrosterone + 3'-phosphonato-5'-adenylyl sulfate(4-) → dehydroepiandrosterone sulfate(1-) + H+ + adenosine 3',5'-bismonophosphate(4-) in the cytoplasm. Dehydroepiandrosterone sulfotransferase (EC 2.8.2.15, 2.8.2.2), encoded by HGNC:11377 or HGNC:11455 or HGNC:11458.
- dehydroepiandrosterone sulfate(1-) + H2O → dehydroepiandrosterone + H+ + sulfate in the cytoplasm. Steryl-sulfatase (EC 3.1.6.2), encoded by HGNC:11425.

Genes: HGNC:11455, HGNC:11458, HGNC:11459, HGNC:11377, HGNC:11453, HGNC:3554, HGNC:5210, HGNC:5211, HGNC:387, HGNC:5218, HGNC:11425

Subsystem: Steroid Metabolism